One subsystem of EMBL GEMs Enterococcus cecorum SA3, a genome-scale metabolic model of Enterococcus cecorum SA3: 11 reactions and 9 genes.
The model file names no subsystems; reactions are grouped by the subsystem or pathway that their identifiers have in BiGG, VMH, KEGG or MetaCyc, so a group may be only a fragment of its pathway.

reaction | equation | compartment | EC | gene rule | PMID
Alanyl aminopeptidase (cys-gly) | Cys-Gly + H2O → L-Cysteine + Glycine | cytosol | 3.4.13.18 | DQL78_RS09405 | -
Cysteine synthase  Thiosulfate | O-Acetyl-L-serine + Reduced thioredoxin + Thiosulfate ⇌ Acetate + L-Cysteine + H+ + Sulfite + Oxidized thioredoxin | cytosol | 2.5.1.47, 2.5.1.49, 4.2.99.8 | cysK | -
Cysteine desulfurase | L-Cysteine → L-Alanine + Sulfur | cytosol | - | DQL78_RS09405 | -
3',5'-bisphosphate nucleotidase | H2O + Adenosine 3',5'-bisphosphate → AMP + Phosphate | cytosol | 3.1.3.7 | - | -
Sulfate adenyltransferase | ATP + GTP + H2O + Sulfate → Adenosine 5'-phosphosulfate + GDP + Phosphate + Diphosphate | cytosol | 2.7.7.4 | tuf | -
Adenylyl-sulfate kinase | Adenosine 5'-phosphosulfate + ATP → ADP + H+ + 3'-Phosphoadenylyl sulfate | cytosol | 2.7.1.25 | WP_060470264.1 | -
Serine O-acetyltransferase | Acetyl-CoA + L-Serine ⇌ O-Acetyl-L-serine + CoA | cytosol | 2.3.1.30 | epsC or DQL78_RS04110 | -
Cysteine synthase | O-Acetyl-L-serine + Hydrogen sulfide → Acetate + L-Cysteine + H+ | cytosol | 2.5.1.65 | cysK or WP_047341784.1 | -
Cysteine synthase | O-Acetyl-L-serine + Hydrogen sulfide → Acetate + L-Cysteine | cytosol | 2.5.1.47, 2.5.1.65 | cysK | -
O-acetyl-L-serine sulfhydrylase | O-Acetyl-L-serine + Thiosulfate → Acetate + S-Sulfo-L-cysteine | cytosol | 2.5.1.47 | rho or cysK or WP_047338839.1 | -
S-sulfo-L-cysteine sulfite lyase | 2 Reduced glutathione + S-Sulfo-L-cysteine → L-Cysteine + Oxidized glutathione + H+ + Sulfite | cytosol | - | - | -

Genes: WP_060470264.1, cysK, DQL78_RS09405, WP_047341784.1, tuf, epsC, DQL78_RS04110, rho, WP_047338839.1

Subsystem: Cysteine Metabolism